Cofactor and Prosthetic Group Biosynthesis in Anaerolinea thermophila UNI-1
Subsystem of KBase model GCF_000199675.1, a genome-scale metabolic model of Anaerolinea thermophila UNI-1. It holds 3 reactions and 6 genes.
The model file names no subsystems; reactions are grouped by the subsystem or pathway that their identifiers have in BiGG, VMH, KEGG or MetaCyc, so a group may be only a fragment of its pathway.

1. thiazole phosphate synthesis
   ATP + L-Tyrosine + L-Cysteine + 1-deoxy-D-xylulose5-phosphate → H2O + CO2 + PPi + AMP + L-Alanine + 2 H+ + 4-Methyl-5--2-phosphoethyl-thiazole + 4-Hydroxy-benzylalcohol  (cytosol)
   Genes: ANT_RS06380 and ANT_RS11625 and ANT_RS03665 and ANT_RS07040 and ANT_RS09295 and ANT_RS07375

2. 4-amino-2-methyl-5-phosphomethylpyrimidine synthetase
   H2O + NAD + AIR → NADH + 2 Formate + 4 H+ + 4-Amino-5-phosphomethyl-2-methylpyrimidine  (cytosol)

3. S-adenosylmethione:2-demethylmenaquinone methyltransferase
   S-Adenosyl-L-methionine + 2-Demethylmenaquinone 8 → S-Adenosyl-homocysteine + H+ + Menaquinone 8  (cytosol)